One subsystem of Lactobacillus_SEED_model (SystemsBioinformatics/pub-data), a genome-scale metabolic model of Lactiplantibacillus plantarum WCFS1: 3 reactions and 2 genes.
The model file names no subsystems; reactions are grouped by the subsystem or pathway that their identifiers have in BiGG, VMH, KEGG or MetaCyc, so a group may be only a fragment of its pathway.

1. 1D myo Inositol 1 phosphate phosphohydrolase, EC 3.1.3.25
   H2O + Inositol 1-phosphate -> Phosphate + L-Inositol  (cytosol_0)
   Genes: lp_2147
   Note: PROTEIN_ASSOCIATION:lp_2147

2. 1D myo Inositol 4 phosphate phosphohydrolase, EC 3.1.3.25
   H2O + Inositol 4-phosphate -> Phosphate + L-Inositol  (cytosol_0)
   Genes: lp_2147
   Note: PROTEIN_ASSOCIATION:lp_2147

3. 2 4 63 5 Pentahydroxycyclohexanone hydro lyase, EC 4.2.1.44
   2-Inosose -> H2O + DKDI  (cytosol_0)
   Genes: lp_3607
   Note: PROTEIN_ASSOCIATION:lp_3607

Genes: lp_2147, lp_3607

Subsystem: Inositol phosphate metabolism